Lysine biosynthesis in Leptospira santarosai serovar Shermani str. LT 821
Subsystem of KBase model GCF_000313175.2, a genome-scale metabolic model of Leptospira santarosai serovar Shermani str. LT 821. It holds 7 reactions and 4 genes.
The model file names no subsystems; reactions are grouped by the subsystem or pathway that their identifiers have in BiGG, VMH, KEGG or MetaCyc, so a group may be only a fragment of its pathway.

reaction | equation | compartment | EC | gene rule | PMID
rxn01974_c0: LL-2,6-Diaminoheptanedioate 2-epimerase | LL-2,6-Diaminopimelate ⇌ meso-2,6-Diaminopimelate | cytosol | 5.1.1.7 | dapF [LSS_RS00370] | -
rxn02011_c0: UDP-N-acetylmuramoyl-L-alanyl-D-glutamate:(L)-meso-2,6-diaminoheptanedioate gamma-ligase (ADP-forming) | ATP + meso-2,6-Diaminopimelate + UDP-N-acetylmuramoyl-L-alanyl-D-glutamate → ADP + Phosphate + H+ + UDP-N-acetylmuramoyl-L-alanyl-D-gamma-glutamyl-meso-2-6-diaminopimelate | cytosol | 6.3.2.13 | LSS_RS14390 | -
rxn03164_c0: UDP-N-acetylmuramoyl-L-alanyl-D-glutamyl-meso-2,6-diaminoheptanedioate:D-alanyl-D-alanine ligase(ADP-forming) | ATP + Ala-Ala + UDP-N-acetylmuramoyl-L-alanyl-D-gamma-glutamyl-meso-2-6-diaminopimelate → ADP + Phosphate + H+ + UDP-N-acetylmuramoyl-L-alanyl-D-glutamyl-6-carboxy-L-lysyl-D-alanyl- D-alanine | cytosol | 6.3.2.10, 6.3.2.15 | - | -
rxn00313_c0: meso-2,6-diaminoheptanedioate carboxy-lyase (L-lysine-forming) | H+ + meso-2,6-Diaminopimelate → CO2 + L-Lysine | cytosol | 4.1.1.20 | LSS_RS15955 | -
rxn03012_c0: rxn03012 | L-2-Amino-6-oxopimelate → H2O + H+ + tetrahydrodipicolinate | cytosol | 3.5.99.- | - | -
rxn07441_c0: LL-2,6-diaminoheptanedioate:2-oxoglutarate aminotransferase | 2-Oxoglutarate + LL-2,6-Diaminopimelate ⇌ H2O + L-Glutamate + H+ + tetrahydrodipicolinate | cytosol | 2.6.1.83 | LSS_RS04450 | -
rxn02929_c0: 2,3,4,5-Tetrahydrodipicolinate:NADP+ oxidoreductase | NADPH + H+ + Dihydrodipicolinate → NADP + tetrahydrodipicolinate | cytosol | 1.3.1.26 | - | -